One subsystem of SRR9220570.asm1 (Gibbons-Lab/2021_microbiome_course_data), a genome-scale metabolic model of an organism or community that the file does not name: 17 reactions and 16 genes.
The model file names no subsystems; reactions are grouped by the subsystem or pathway that their identifiers have in BiGG, VMH, KEGG or MetaCyc, so a group may be only a fragment of its pathway.

1. 4-(cytidine 5'-diphospho)-2-C-methyl-D-erythritol kinase
   4-(cytidine 5'-diphospho)-2-C-methyl-D-erythritol + ATP => 2-phospho-4-(cytidine 5'-diphospho)-2-C-methyl-D-erythritol + ADP + H+  (cytosol)
   Genes: k141_13_6

2. Dephospho-CoA kinase
   ATP + Dephospho-CoA => ADP + CoA + H+  (cytosol)
   Genes: k141_29_235

3. GTP cyclohydrolase II
   GTP + 3 H2O => 2 5 Diamino 6 hydroxy 4 5 phosphoribosylamino pyrimidine + Formate + 2 H+ + Diphosphate  (cytosol)

4. ATP:GTP 3'-diphosphotransferase, EC 2.7.6.5
   ATP + GTP => AMP + Guanosine 3'-diphosphate 5'-triphosphate + H+  (cytosol)
   Genes: k141_9_36 or k141_9_66

5. Hydroxymethylpyrimidine kinase (ATP)
   4-Amino-5-hydroxymethyl-2-methylpyrimidine + ATP => 4-Amino-2-methyl-5-phosphomethylpyrimidine + ADP + H+  (cytosol)
   Genes: k141_9_186

6. Lipoate-ATP adenylate transferase
   ATP + H+ + Lipoate => Lipoyl-AMP + Diphosphate  (cytosol)
   Genes: k141_5_50

7. NAD kinase
   ATP + NAD+ => ADP + NADP+ + H+  (cytosol)
   Genes: k141_29_500

8. Phosphopantothenate-cysteine ligase
   D-4'-Phosphopantothenate + CTP + L-Cysteine => N-((R)-4-Phosphopantothenoyl)-L-cysteine + CMP + Diphosphate + H+  (cytosol)
   Genes: k141_29_10

9. Pyridoxal kinase
   ATP + Pyridoxal => ADP + Pyridoxal 5'-phosphate + H+  (cytosol)
   Genes: k141_9_186

10. Riboflavin kinase
   ATP + Riboflavin C17H20N4O6 => ADP + FMN C17H19N4O9P + H+  (cytosol)
   Genes: k141_19_297

11. FMN adenylyltransferase
   ATP + FMN C17H19N4O9P + H+ => FAD + Diphosphate  (cytosol)
   Genes: k141_19_297

12. Staphyloferrin A Mediated Iron Acquisition
   Fe2+ + Staphyloferrin A <=> Iron bound extracellular staphyloferrin A  (extracellular space)
   Genes: k141_29_231

13. Staphyloferrin B Mediated Iron Acquisition
   Fe2+ + Staphyloferrin B <=> Iron bound extracellular staphyloferrin B  (extracellular space)
   Genes: k141_29_231

14. Hydrogen peroxide reductase (thioredoxin), EC 1.11.1.15, 1.11.1.16
   Hydrogen peroxide + Reduced thioredoxin => 2 H2O + Oxidized thioredoxin  (cytosol)
   Genes: k141_21_1 or k141_29_489 or k141_5_41 or (k141_21_1 and k141_21_2) or (k141_21_1 and k141_5_41)

15. Glycine-cleavage complex
   GcvH N6-(lipoyl)lysine + Glycine + H+ => CO2 + S-Aminomethyldihydrolipoylprotein (gcvH)  (cytosol)
   Genes: k141_5_45

16. Glycine cleavage complex
   S-Aminomethyldihydrolipoylprotein (gcvH) + 5,6,7,8-Tetrahydrofolate => Dihydrolipolprotein (gcvH) + 5,10-Methylenetetrahydrofolate + Ammonium  (cytosol)
   Genes: k141_5_45

17. Glycine-cleavage complex
   Dihydrolipolprotein (gcvH) + NAD+ <=> GcvH N6-(lipoyl)lysine + H+ + NADH  (cytosol)
   Genes: k141_29_533 and k141_5_45

Genes: k141_13_6, k141_29_235, k141_19_297, k141_5_45, k141_29_533, k141_9_36, k141_9_66, k141_9_186, k141_5_50, k141_29_500, k141_29_10, k141_29_231, k141_21_1, k141_29_489, k141_5_41, k141_21_2

Subsystem: Cofactor and Prosthetic Group Metabolism